One subsystem of KB18 (AGStecher/OMM12-Resource), a genome-scale metabolic model of Acutalibacter muris: 57 reactions and 3 genes.

reaction | equation | compartment | EC | gene rule | PMID
2,5-dioxopentanoate:NADP+ 5-oxidoreductase | H2O + NADP + 2,5-Dioxopentanoate ⇌ 2 H+ + 2-Oxoglutarate + NADPH | cytosol | 1.2.1.3, 1.1.1.70 | QQR29307_1 or QQR29903_1 | -
Acetaldehyde:NAD+ oxidoreductase | H2O + NAD + Acetaldehyde → 2 H+ + NADH + Acetate | cytosol | 1.2.1.3, 1.1.1.70 | QQR29307_1 or QQR29903_1 | -
3-aminopropanal:NAD+ oxidoreductase | 2 H+ + NADH + beta-Alanine ⇌ H2O + NAD + 3-Aminopropanal | cytosol | 1.2.1.3, 1.1.1.70 | QQR29307_1 | -
Butanoate:CoA ligase (AMP-forming) | ATP + CoA + Butyrate → H+ + AMP + PPi + Butyryl-CoA | cytosol | 6.2.1.2, 6.2.1.3 | QQR29184_1 | -
Palmitate:CoA ligase (AMP-forming) | ATP + CoA + Palmitate → H+ + AMP + PPi + Palmitoyl-CoA | cytosol | 6.2.1.2, 6.2.1.3 | QQR29184_1 | -
D-Glyceraldehyde:NAD+ oxidoreductase | H2O + NAD + D-Glyceraldehyde → 2 H+ + NADH + Glycerate | cytosol | 1.2.1.3, 1.1.1.70 | QQR29307_1 | -
4-Aminobutyraldehyde:NAD+ oxidoreductase | H2O + NADP + 4-Aminobutanal → 2 H+ + NADPH + GABA | cytosol | 1.2.1.3, 1.1.1.70 | QQR29307_1 | -
4-aminobutanal:NAD+ 1-oxidoreductase | H2O + NAD + 4-Aminobutanal → 2 H+ + NADH + GABA | cytosol | 1.2.1.3, 1.1.1.70 | QQR29307_1 | -
Indole-3-acetaldehyde:NAD+ oxidoreductase | H2O + NAD + Indoleacetaldehyde ⇌ 2 H+ + NADH + Indoleacetate | cytosol | 1.2.1.3, 1.1.1.70 | QQR29307_1 | -
2-Propyn-1-al:NAD+ oxidoreductase | H2O + NAD + 2-Propyn-1-al ⇌ 2 H+ + NADH + Propynoate | cytosol | 1.2.1.3, 1.1.1.70 | QQR29307_1 | -
D-Glucuronolactone:NAD+ oxidoreductase | 2 H2O + NAD + Glucurone → 3 H+ + NADH + D-Glucarate | cytosol | 1.2.1.3, 1.1.1.70 | QQR29307_1 | -
4-Trimethylammoniobutanal:NAD+ 1-oxidoreductase | H2O + NAD + 4-Trimethylammoniobutanal ⇌ 2 H+ + NADH + gamma-butyrobetaine | cytosol | 1.2.1.3, 1.1.1.70 | QQR29307_1 | -
3,4-Dihydroxyphenylacetaldehyde:NAD+ oxidoreductase | H2O + NAD + Protocatechuatealdehyde ⇌ 2 H+ + NADH + Homoprotocatechuate | cytosol | 1.2.1.3, 1.1.1.70 | QQR29307_1 | -
(S)-Methylmalonate semialdehyde:NAD+ oxidoreductase | H2O + NAD + 3-Oxo-2-methylpropanoate ⇌ 2 H+ + NADH + Methylmalonate | cytosol | 1.2.1.3, 1.1.1.70 | QQR29307_1 | -
Imidazole acetaldehyde:NAD+ oxidoreductase | H2O + NAD + Imidazole acetaldehyde ⇌ 2 H+ + NADH + 4-Imidazoleacetate | cytosol | 1.2.1.3, 1.1.1.70 | QQR29307_1 | -
3alpha,7alpha-Dihydroxy-5beta-cholestan-26-al:NAD+ oxidoreductase | H2O + NAD + 3alpha,7alpha-Dihydroxy-5beta-cholestan-26-al ⇌ 2 H+ + NADH + 3alpha,7alpha-Dihydroxy-5beta-cholestanate | cytosol | 1.2.1.3, 1.1.1.70 | QQR29307_1 | -
3,4-Dihydroxymandelaldehyde:NAD+ oxidoreductase | H2O + NAD + 3,4-Dihydroxymandelaldehyde ⇌ 2 H+ + NADH + Dihydroxymandelic acid | cytosol | 1.2.1.3, 1.1.1.70 | QQR29307_1 or QQR29903_1 | -
3-Methoxy-4-hydroxyphenylglycolaldehyde:NAD+ oxidoreductase | H2O + NAD + 3-Methoxy-4-hydroxyphenylglycolaldehyde ⇌ 2 H+ + NADH + Vanillylmandelic acid | cytosol | 1.2.1.3, 1.1.1.70 | QQR29307_1 or QQR29903_1 | -
5-Hydroxyindoleacetaldehyde:NAD+ oxidoreductase | H2O + NAD + 5-Hydroxyindoleacetaldehyde ⇌ 2 H+ + NADH + 5-Hydroxyindoleacetate | cytosol | 1.2.1.3, 1.1.1.70 | QQR29307_1 | -
N4-Acetylaminobutanal:NAD+ oxidoreductase | H2O + NAD + N4-Acetylaminobutanal ⇌ 2 H+ + NADH + 4-Acetamidobutanoate | cytosol | 1.2.1.3, 1.1.1.70 | QQR29307_1 | -
Chloroacetaldehyde:NAD+ oxidoreductase | H2O + NAD + 2-Chloroethanal ⇌ 2 H+ + NADH + Chloroacetic acid | cytosol | 1.2.1.3, 1.1.1.70 | QQR29307_1 | -
Aldehyde:NAD+ oxidoreductase | H2O + NAD + Perillaldehyde ⇌ 2 H+ + NADH + Perillic acid | cytosol | 1.2.1.3, 1.1.1.70 | QQR29307_1 | -
FACOAL140(ISO) | ATP + CoA + fa1 → AMP + PPi + fa1coa | cytosol | 6.2.1.2, 6.2.1.3 | QQR29184_1 | -
FACOAL150(anteiso) | ATP + CoA + fa4 → AMP + PPi + fa4coa | cytosol | 6.2.1.2, 6.2.1.3 | QQR29184_1 | -
FACOAL150(ISO) | ATP + CoA + fa3 → AMP + PPi + fa3coa | cytosol | 6.2.1.2, 6.2.1.3 | QQR29184_1 | -
FACOAL160(ISO) | ATP + CoA + fa6 → AMP + PPi + fa6coa | cytosol | 6.2.1.2, 6.2.1.3 | QQR29184_1 | -
FACOAL170(anteiso) | ATP + CoA + fa12 → AMP + PPi + fa12coa | cytosol | 6.2.1.2, 6.2.1.3 | QQR29184_1 | -
FACOAL170(ISO) | ATP + CoA + fa11 → AMP + PPi + fa11coa | cytosol | 6.2.1.2, 6.2.1.3 | QQR29184_1 | -
acyl-coenzyme A ligase | ATP + CoA + Myristic acid → H+ + AMP + PPi + Myristoyl-CoA | cytosol | 6.2.1.2, 6.2.1.3 | QQR29184_1 | -
fatty-acid-CoA ligase (decanoate transport via vectoral Co-A coupling) | ATP [cytosol] + CoA [cytosol] + H+ [extracellular space] + Decanoate [extracellular space] → 2 H+ [cytosol] + AMP [cytosol] + PPi [cytosol] + Decanoyl-CoA [cytosol] | several | 6.2.1.2, 6.2.1.3 | QQR29184_1 | -
fatty-acid-CoA ligase (dodecanoate transport via vectoral Co-A coupling) | ATP [cytosol] + CoA [cytosol] + H+ [extracellular space] + ddca [extracellular space] → 2 H+ [cytosol] + AMP [cytosol] + PPi [cytosol] + Lauroyl-CoA [cytosol] | several | 6.2.1.2, 6.2.1.3 | QQR29184_1 | -
fatty-acid-CoA ligase (tetradecanoate transport via vectoral Co-A coupling) | ATP [cytosol] + CoA [cytosol] + H+ [extracellular space] + Myristic acid [extracellular space] → 2 H+ [cytosol] + AMP [cytosol] + PPi [cytosol] + Myristoyl-CoA [cytosol] | several | 6.2.1.2, 6.2.1.3 | QQR29184_1 | -
fatty-acid-CoA ligase (tetradecenoate transport via vectoral Co-A coupling) | ATP [cytosol] + CoA [cytosol] + H+ [extracellular space] + tetradecenoate [extracellular space] → H+ [cytosol] + AMP [cytosol] + PPi [cytosol] + Tetradecenoyl-CoA [cytosol] | several | 6.2.1.2, 6.2.1.3 | QQR29184_1 | -
fatty-acid-CoA ligase (hexadecanoate transport via vectoral Co-A coupling) | ATP [cytosol] + CoA [cytosol] + H+ [extracellular space] + Palmitate [extracellular space] → 2 H+ [cytosol] + AMP [cytosol] + PPi [cytosol] + Palmitoyl-CoA [cytosol] | several | 6.2.1.2, 6.2.1.3 | QQR29184_1 | -
fatty-acid-CoA ligase (hexadecenoate transport via vectoral Co-A coupling) | ATP [cytosol] + CoA [cytosol] + H+ [extracellular space] + hexadecenoate [extracellular space] → H+ [cytosol] + AMP [cytosol] + PPi [cytosol] + Hexadecenoyl-CoA [cytosol] | several | 6.2.1.2, 6.2.1.3 | QQR29184_1 | -
fatty-acid-CoA ligase (octadecanoate transport via vectoral Co-A coupling) | ATP [cytosol] + CoA [cytosol] + H+ [extracellular space] + ocdca [extracellular space] → 2 H+ [cytosol] + AMP [cytosol] + PPi [cytosol] + strcoa [cytosol] | several | 6.2.1.2, 6.2.1.3 | QQR29184_1 | -
fatty-acid-CoA ligase (octadecenoate transport via vectoral Co-A coupling) | ATP [cytosol] + CoA [cytosol] + H+ [extracellular space] + octadecenoate [extracellular space] → H+ [cytosol] + AMP [cytosol] + PPi [cytosol] + Octadecenoyl-CoA [cytosol] | several | 6.2.1.2, 6.2.1.3 | QQR29184_1 | -
fatty-acid-CoA ligase (hexanoate transport via vectoral Co-A coupling) | ATP [cytosol] + CoA [cytosol] + H+ [extracellular space] + Hexanoate [extracellular space] → 2 H+ [cytosol] + AMP [cytosol] + PPi [cytosol] + Hexanoyl-CoA [cytosol] | several | 6.2.1.2, 6.2.1.3 | QQR29184_1 | -
fatty-acid-CoA ligase (octanoate transport via vectoral Co-A coupling) | ATP [cytosol] + CoA [cytosol] + H+ [extracellular space] + octanoate [extracellular space] → 2 H+ [cytosol] + AMP [cytosol] + PPi [cytosol] + Octanoyl-CoA [cytosol] | several | 6.2.1.2, 6.2.1.3 | QQR29184_1 | -
fatty-acid--CoA ligase (octadecynoate) | ATP + CoA + octadecynoate → AMP + PPi + Octadecynoyl-CoA | cytosol | 6.2.1.2, 6.2.1.3 | QQR29184_1 | -
acyl-coenzyme A ligase | ATP + CoA + ocdca → H+ + AMP + PPi + strcoa | cytosol | 6.2.1.2, 6.2.1.3 | QQR29184_1 | -
acyl-coenzyme A ligase | ATP + CoA + ddca → H+ + AMP + PPi + Lauroyl-CoA | cytosol | 6.2.1.2, 6.2.1.3 | QQR29184_1 | -
fatty-acid--CoA ligase (decanoate), peroxisomal | ATP + CoA + Decanoate → H+ + AMP + PPi + Decanoyl-CoA | cytosol | 6.2.1.2, 6.2.1.3 | QQR29184_1 | -
1-octanal dehydrogenase (NAD+) | H2O + NAD + octanal ⇌ 2 H+ + NADH + octanoate | cytosol | 1.2.1.3, 1.1.1.70 | QQR29307_1 | -
octanoyl-CoA ligase | ATP + CoA + octanoate → H+ + AMP + PPi + Octanoyl-CoA | cytosol | 6.2.1.2, 6.2.1.3 | QQR29184_1 | -
fatty aldehyde dehydrogenase | H2O + NAD + 1-Octanal ⇌ 2 H+ + NADH + octanoate | cytosol | 1.2.1.3, 1.1.1.70 | QQR29307_1 | -
fatty-acid--CoA ligase (Iso-C16:1) | ATP + CoA + Fatty acid (Iso-C16:1) ⇌ H+ + AMP + PPi + Iso-C16:1 CoA | cytosol | 6.2.1.2, 6.2.1.3 | QQR29184_1 | -
fatty-acid--CoA ligase (anteiso-C17:1) | ATP + CoA + Fatty acid (Anteiso-C17:1) ⇌ H+ + AMP + PPi + Anteiso-C17:1 CoA | cytosol | 6.2.1.2, 6.2.1.3 | QQR29184_1 | -
fatty-acid--CoA ligase (Iso-C17:1) | ATP + CoA + Fatty acid (Iso-C17:1) ⇌ H+ + AMP + PPi + Iso-C17:1 CoA | cytosol | 6.2.1.2, 6.2.1.3 | QQR29184_1 | -
fatty-acid--CoA ligase (Iso-C14:0) | ATP + CoA + fa1 → AMP + PPi + Iso-C14:0 CoA | cytosol | 6.2.1.2, 6.2.1.3 | QQR29184_1 | -
fatty-acid--CoA ligase (anteiso-C15:0) | ATP + CoA + fa4 → AMP + PPi + Anteiso-C15:0 CoA | cytosol | 6.2.1.2, 6.2.1.3 | QQR29184_1 | -
fatty-acid--CoA ligase (Iso-C15:0) | ATP + CoA + fa3 → AMP + PPi + Iso-C15:0 CoA | cytosol | 6.2.1.2, 6.2.1.3 | QQR29184_1 | -
fatty-acid--CoA ligase (Iso-C16:0) | ATP + CoA + fa6 → AMP + PPi + Iso-C16:0 CoA | cytosol | 6.2.1.2, 6.2.1.3 | QQR29184_1 | -
fatty-acid--CoA ligase (Iso-C17:0) | ATP + CoA + fa11 → AMP + PPi + Iso-C17:0 CoA | cytosol | 6.2.1.2, 6.2.1.3 | QQR29184_1 | -
acyl coa transferase (c18:1(c9)) | ATP + CoA + Oleate → H+ + AMP + PPi + cis-octadec-9-enoyl-coa | cytosol | 6.2.1.2, 6.2.1.3 | QQR29184_1 | -
3-Butyn-1-al:NAD+ oxidoreductase | H2O + NAD + 3-Butyn-1-al ⇌ 2 H+ + NADH + 3-Butynoate | cytosol | 1.2.1.3, 1.1.1.70 | QQR29307_1 | -
ALDEHYDE DEHYDROGENASE | H2O + NAD + 2-Oxopropanal → Pyruvate + 2 H+ + NADH | cytosol | 1.2.1.3, 1.1.1.70 | QQR29307_1 | -

Subsystem: fatty acid alpha-oxidation II